1507806.50 (emmamglass/PATHGENN): Nitrotoluene degradation
Organism: Campylobacter fetus subsp. testudinum
3 reactions and 2 genes.
The model file names no subsystems; reactions are grouped by the subsystem or pathway that their identifiers have in BiGG, VMH, KEGG or MetaCyc, so a group may be only a fragment of its pathway.
Identifiers like mpl:Mpal_1679 are KEGG genes, often of other species, which seem to stand in for this genome's matching genes.

1. rxn07804, EC 1.-.-.-
   Trinitrotoluene + 2 NADPH + 2 H+ <-> 4-Hydroxylamino-2,6-dinitrotoluene + H2O + 2 NADP  (cytosol)
   Genes: mpl:Mpal_1679 or srd:SD10_02380

2. rxn07807, EC 1.-.-.-
   2 NADH + 2 H+ + Trinitrotoluene <-> H2O + 2 NAD + 4-Hydroxylamino-2,6-dinitrotoluene  (cytosol)
   Genes: mpl:Mpal_1679 or srd:SD10_02380

3. rxn07832, EC 1.-.-.-
   2 NADH + 2 H+ + Trinitrotoluene <-> 2-Hydroxylamino-4,6-dinitrotoluene + H2O + 2 NAD  (cytosol)
   Genes: mpl:Mpal_1679 or srd:SD10_02380